Carnitine O-palmitoyltransferase 1, liver isoform (gene CPT1A, UniProt P50416, HMDBP00309, locus 11q13.2); also called CPT I, CPT1-L, CPTI-L, Carnitine O-palmitoyltransferase I, liver isoform, Carnitine palmitoyltransferase 1A (part 15 of 26)

Organism: Homo sapiens

Associated metabolites
TG(20:1(11Z)/16:1(9Z)/22:5(4Z,7Z,10Z,13Z,16Z)); TG(20:1(11Z)/16:1(9Z)/18:3(9Z,12Z,15Z)); TG(20:1(11Z)/16:1(9Z)/18:4(6Z,9Z,12Z,15Z)); TG(20:1(11Z)/16:1(9Z)/20:4(8Z,11Z,14Z,17Z)); TG(20:1(11Z)/16:1(9Z)/20:5(5Z,8Z,11Z,14Z,17Z)); TG(20:1(11Z)/16:1(9Z)/22:5(7Z,10Z,13Z,16Z,19Z)); TG(20:1(11Z)/16:1(9Z)/22:6(4Z,7Z,10Z,13Z,16Z,19Z)); TG(20:1(11Z)/16:1(9Z)/O-18:0); TG(20:1(11Z)/18:1(11Z)/20:1(11Z)); TG(20:1(11Z)/18:1(11Z)/20:3(5Z,8Z,11Z)); TG(20:1(11Z)/18:1(11Z)/22:1(13Z)); TG(20:1(11Z)/18:1(11Z)/24:1(15Z)); TG(20:1(11Z)/18:1(11Z)/18:2(9Z,12Z)); TG(20:1(11Z)/18:1(11Z)/18:3(6Z,9Z,12Z)); TG(20:1(11Z)/18:1(11Z)/20:2n6); TG(20:1(11Z)/18:1(11Z)/20:3n6); TG(20:1(11Z)/18:1(11Z)/20:4(5Z,8Z,11Z,14Z)); TG(20:1(11Z)/18:1(11Z)/22:2(13Z,16Z)); TG(20:1(11Z)/18:1(11Z)/22:4(7Z,10Z,13Z,16Z)); TG(20:1(11Z)/18:1(11Z)/22:5(4Z,7Z,10Z,13Z,16Z)); TG(20:1(11Z)/18:1(11Z)/18:3(9Z,12Z,15Z)); TG(20:1(11Z)/18:1(11Z)/18:4(6Z,9Z,12Z,15Z)); TG(20:1(11Z)/18:1(11Z)/20:4(8Z,11Z,14Z,17Z)); TG(20:1(11Z)/18:1(11Z)/20:5(5Z,8Z,11Z,14Z,17Z)); TG(20:1(11Z)/18:1(11Z)/22:5(7Z,10Z,13Z,16Z,19Z)); TG(20:1(11Z)/18:1(11Z)/22:6(4Z,7Z,10Z,13Z,16Z,19Z)); TG(20:1(11Z)/18:1(11Z)/O-18:0); TG(20:1(11Z)/18:1(9Z)/20:1(11Z)); TG(20:1(11Z)/18:1(9Z)/20:3(5Z,8Z,11Z)); TG(20:1(11Z)/18:1(9Z)/22:1(13Z)); TG(20:1(11Z)/18:1(9Z)/24:1(15Z)); TG(20:1(11Z)/18:1(9Z)/18:2(9Z,12Z)); TG(20:1(11Z)/18:1(9Z)/18:3(6Z,9Z,12Z)); TG(20:1(11Z)/18:1(9Z)/20:2n6); TG(20:1(11Z)/18:1(9Z)/20:3n6); TG(20:1(11Z)/18:1(9Z)/20:4(5Z,8Z,11Z,14Z)); TG(20:1(11Z)/18:1(9Z)/22:2(13Z,16Z)); TG(20:1(11Z)/18:1(9Z)/22:4(7Z,10Z,13Z,16Z)); TG(20:1(11Z)/18:1(9Z)/22:5(4Z,7Z,10Z,13Z,16Z)); TG(20:1(11Z)/18:1(9Z)/18:3(9Z,12Z,15Z)); TG(20:1(11Z)/18:1(9Z)/18:4(6Z,9Z,12Z,15Z)); TG(20:1(11Z)/18:1(9Z)/20:4(8Z,11Z,14Z,17Z)); TG(20:1(11Z)/18:1(9Z)/20:5(5Z,8Z,11Z,14Z,17Z)); TG(20:1(11Z)/18:1(9Z)/22:5(7Z,10Z,13Z,16Z,19Z)); TG(20:1(11Z)/18:1(9Z)/22:6(4Z,7Z,10Z,13Z,16Z,19Z)); TG(20:1(11Z)/18:1(9Z)/O-18:0); TG(20:1(11Z)/20:1(11Z)/20:3(5Z,8Z,11Z)); TG(20:1(11Z)/20:1(11Z)/22:1(13Z)); TG(20:1(11Z)/20:1(11Z)/24:1(15Z)); TG(20:1(11Z)/20:1(11Z)/18:2(9Z,12Z)); TG(20:1(11Z)/20:1(11Z)/18:3(6Z,9Z,12Z)); TG(20:1(11Z)/20:1(11Z)/20:2n6); TG(20:1(11Z)/20:1(11Z)/20:3n6); TG(20:1(11Z)/20:1(11Z)/22:2(13Z,16Z)); TG(20:1(11Z)/20:1(11Z)/22:4(7Z,10Z,13Z,16Z)); TG(20:1(11Z)/20:1(11Z)/22:5(4Z,7Z,10Z,13Z,16Z)); TG(20:1(11Z)/20:1(11Z)/18:3(9Z,12Z,15Z)); TG(20:1(11Z)/20:1(11Z)/18:4(6Z,9Z,12Z,15Z)); TG(20:1(11Z)/20:1(11Z)/20:4(8Z,11Z,14Z,17Z)); TG(20:1(11Z)/20:1(11Z)/20:5(5Z,8Z,11Z,14Z,17Z)); TG(20:1(11Z)/20:1(11Z)/22:5(7Z,10Z,13Z,16Z,19Z)); TG(20:1(11Z)/20:1(11Z)/22:6(4Z,7Z,10Z,13Z,16Z,19Z)); TG(20:1(11Z)/20:1(11Z)/O-18:0); TG(20:1(11Z)/20:3(5Z,8Z,11Z)/20:1(11Z)); TG(20:1(11Z)/20:3(5Z,8Z,11Z)/20:3(5Z,8Z,11Z)); TG(20:1(11Z)/20:3(5Z,8Z,11Z)/22:1(13Z)); TG(20:1(11Z)/20:3(5Z,8Z,11Z)/24:1(15Z)); TG(20:1(11Z)/20:3(5Z,8Z,11Z)/18:2(9Z,12Z)); TG(20:1(11Z)/20:3(5Z,8Z,11Z)/18:3(6Z,9Z,12Z)); TG(20:1(11Z)/20:3(5Z,8Z,11Z)/20:2n6); TG(20:1(11Z)/20:3(5Z,8Z,11Z)/20:3n6); TG(20:1(11Z)/20:3(5Z,8Z,11Z)/20:4(5Z,8Z,11Z,14Z)); TG(20:1(11Z)/20:3(5Z,8Z,11Z)/22:2(13Z,16Z)); TG(20:1(11Z)/20:3(5Z,8Z,11Z)/22:4(7Z,10Z,13Z,16Z)); TG(20:1(11Z)/20:3(5Z,8Z,11Z)/22:5(4Z,7Z,10Z,13Z,16Z)); TG(20:1(11Z)/20:3(5Z,8Z,11Z)/18:3(9Z,12Z,15Z)); TG(20:1(11Z)/20:3(5Z,8Z,11Z)/18:4(6Z,9Z,12Z,15Z)); TG(20:1(11Z)/20:3(5Z,8Z,11Z)/20:4(8Z,11Z,14Z,17Z)); TG(20:1(11Z)/20:3(5Z,8Z,11Z)/20:5(5Z,8Z,11Z,14Z,17Z)); TG(20:1(11Z)/20:3(5Z,8Z,11Z)/22:5(7Z,10Z,13Z,16Z,19Z)); TG(20:1(11Z)/20:3(5Z,8Z,11Z)/22:6(4Z,7Z,10Z,13Z,16Z,19Z)); TG(20:1(11Z)/20:3(5Z,8Z,11Z)/O-18:0); TG(20:1(11Z)/22:1(13Z)/20:1(11Z)); TG(20:1(11Z)/22:1(13Z)/20:3(5Z,8Z,11Z)); TG(20:1(11Z)/22:1(13Z)/22:1(13Z)); TG(20:1(11Z)/22:1(13Z)/24:1(15Z)); TG(20:1(11Z)/22:1(13Z)/18:2(9Z,12Z)); TG(20:1(11Z)/22:1(13Z)/18:3(6Z,9Z,12Z)); TG(20:1(11Z)/22:1(13Z)/20:2n6); TG(20:1(11Z)/22:1(13Z)/20:3n6); TG(20:1(11Z)/22:1(13Z)/20:4(5Z,8Z,11Z,14Z)); TG(20:1(11Z)/22:1(13Z)/22:2(13Z,16Z)); TG(20:1(11Z)/22:1(13Z)/22:4(7Z,10Z,13Z,16Z)); TG(20:1(11Z)/22:1(13Z)/22:5(4Z,7Z,10Z,13Z,16Z)); TG(20:1(11Z)/22:1(13Z)/18:3(9Z,12Z,15Z)); TG(20:1(11Z)/22:1(13Z)/18:4(6Z,9Z,12Z,15Z)); TG(20:1(11Z)/22:1(13Z)/20:4(8Z,11Z,14Z,17Z)); TG(20:1(11Z)/22:1(13Z)/20:5(5Z,8Z,11Z,14Z,17Z)); TG(20:1(11Z)/22:1(13Z)/22:5(7Z,10Z,13Z,16Z,19Z)); TG(20:1(11Z)/22:1(13Z)/22:6(4Z,7Z,10Z,13Z,16Z,19Z)); TG(20:1(11Z)/22:1(13Z)/O-18:0); TG(20:1(11Z)/24:1(15Z)/20:1(11Z)); TG(20:1(11Z)/24:1(15Z)/20:3(5Z,8Z,11Z)); TG(20:1(11Z)/24:1(15Z)/22:1(13Z)); TG(20:1(11Z)/24:1(15Z)/24:1(15Z)); TG(20:1(11Z)/24:1(15Z)/18:2(9Z,12Z)); TG(20:1(11Z)/24:1(15Z)/18:3(6Z,9Z,12Z)); TG(20:1(11Z)/24:1(15Z)/20:2n6); TG(20:1(11Z)/24:1(15Z)/20:3n6); TG(20:1(11Z)/24:1(15Z)/20:4(5Z,8Z,11Z,14Z)); TG(20:1(11Z)/24:1(15Z)/22:2(13Z,16Z)); TG(20:1(11Z)/24:1(15Z)/22:4(7Z,10Z,13Z,16Z)); TG(20:1(11Z)/24:1(15Z)/22:5(4Z,7Z,10Z,13Z,16Z)); TG(20:1(11Z)/24:1(15Z)/18:3(9Z,12Z,15Z)); TG(20:1(11Z)/24:1(15Z)/18:4(6Z,9Z,12Z,15Z)); TG(20:1(11Z)/24:1(15Z)/20:4(8Z,11Z,14Z,17Z)); TG(20:1(11Z)/24:1(15Z)/20:5(5Z,8Z,11Z,14Z,17Z)); TG(20:1(11Z)/24:1(15Z)/22:5(7Z,10Z,13Z,16Z,19Z)); TG(20:1(11Z)/24:1(15Z)/22:6(4Z,7Z,10Z,13Z,16Z,19Z)); TG(20:1(11Z)/24:1(15Z)/O-18:0); TG(20:1(11Z)/18:2(9Z,12Z)/20:1(11Z)); TG(20:1(11Z)/18:2(9Z,12Z)/20:3(5Z,8Z,11Z)); TG(20:1(11Z)/18:2(9Z,12Z)/22:1(13Z)); TG(20:1(11Z)/18:2(9Z,12Z)/24:1(15Z)); TG(20:1(11Z)/18:2(9Z,12Z)/18:2(9Z,12Z)); TG(20:1(11Z)/18:2(9Z,12Z)/18:3(6Z,9Z,12Z)); TG(20:1(11Z)/18:2(9Z,12Z)/20:2n6); TG(20:1(11Z)/18:2(9Z,12Z)/20:3n6); TG(20:1(11Z)/18:2(9Z,12Z)/20:4(5Z,8Z,11Z,14Z)); TG(20:1(11Z)/18:2(9Z,12Z)/22:2(13Z,16Z)); TG(20:1(11Z)/18:2(9Z,12Z)/22:4(7Z,10Z,13Z,16Z)); TG(20:1(11Z)/18:2(9Z,12Z)/22:5(4Z,7Z,10Z,13Z,16Z)); TG(20:1(11Z)/18:2(9Z,12Z)/18:3(9Z,12Z,15Z)); TG(20:1(11Z)/18:2(9Z,12Z)/18:4(6Z,9Z,12Z,15Z)); TG(20:1(11Z)/18:2(9Z,12Z)/20:4(8Z,11Z,14Z,17Z)); TG(20:1(11Z)/18:2(9Z,12Z)/20:5(5Z,8Z,11Z,14Z,17Z)); TG(20:1(11Z)/18:2(9Z,12Z)/22:5(7Z,10Z,13Z,16Z,19Z)); TG(20:1(11Z)/18:2(9Z,12Z)/22:6(4Z,7Z,10Z,13Z,16Z,19Z)); TG(20:1(11Z)/18:2(9Z,12Z)/O-18:0); TG(20:1(11Z)/18:3(6Z,9Z,12Z)/20:1(11Z)); TG(20:1(11Z)/18:3(6Z,9Z,12Z)/20:3(5Z,8Z,11Z)); TG(20:1(11Z)/18:3(6Z,9Z,12Z)/22:1(13Z)); TG(20:1(11Z)/18:3(6Z,9Z,12Z)/24:1(15Z)); TG(20:1(11Z)/18:3(6Z,9Z,12Z)/18:2(9Z,12Z)); TG(20:1(11Z)/18:3(6Z,9Z,12Z)/18:3(6Z,9Z,12Z)); TG(20:1(11Z)/18:3(6Z,9Z,12Z)/20:2n6); TG(20:1(11Z)/18:3(6Z,9Z,12Z)/20:3n6); TG(20:1(11Z)/18:3(6Z,9Z,12Z)/20:4(5Z,8Z,11Z,14Z)); TG(20:1(11Z)/18:3(6Z,9Z,12Z)/22:2(13Z,16Z)); TG(20:1(11Z)/18:3(6Z,9Z,12Z)/22:4(7Z,10Z,13Z,16Z)); TG(20:1(11Z)/18:3(6Z,9Z,12Z)/22:5(4Z,7Z,10Z,13Z,16Z)); TG(20:1(11Z)/18:3(6Z,9Z,12Z)/18:3(9Z,12Z,15Z)); TG(20:1(11Z)/18:3(6Z,9Z,12Z)/18:4(6Z,9Z,12Z,15Z)); TG(20:1(11Z)/18:3(6Z,9Z,12Z)/20:4(8Z,11Z,14Z,17Z)); TG(20:1(11Z)/18:3(6Z,9Z,12Z)/20:5(5Z,8Z,11Z,14Z,17Z)); TG(20:1(11Z)/18:3(6Z,9Z,12Z)/22:5(7Z,10Z,13Z,16Z,19Z)); TG(20:1(11Z)/18:3(6Z,9Z,12Z)/22:6(4Z,7Z,10Z,13Z,16Z,19Z)); TG(20:1(11Z)/18:3(6Z,9Z,12Z)/O-18:0); TG(20:1(11Z)/20:2n6/20:1(11Z)); TG(20:1(11Z)/20:2n6/20:3(5Z,8Z,11Z)); TG(20:1(11Z)/20:2n6/22:1(13Z)); TG(20:1(11Z)/20:2n6/24:1(15Z)); TG(20:1(11Z)/20:2n6/18:2(9Z,12Z)); TG(20:1(11Z)/20:2n6/18:3(6Z,9Z,12Z)); TG(20:1(11Z)/20:2n6/20:2n6); TG(20:1(11Z)/20:2n6/20:3n6); TG(20:1(11Z)/20:2n6/20:4(5Z,8Z,11Z,14Z)); TG(20:1(11Z)/20:2n6/22:2(13Z,16Z)); TG(20:1(11Z)/20:2n6/22:4(7Z,10Z,13Z,16Z)); TG(20:1(11Z)/20:2n6/22:5(4Z,7Z,10Z,13Z,16Z)); TG(20:1(11Z)/20:2n6/18:3(9Z,12Z,15Z)); TG(20:1(11Z)/20:2n6/18:4(6Z,9Z,12Z,15Z)); TG(20:1(11Z)/20:2n6/20:4(8Z,11Z,14Z,17Z)); TG(20:1(11Z)/20:2n6/20:5(5Z,8Z,11Z,14Z,17Z)); TG(20:1(11Z)/20:2n6/22:5(7Z,10Z,13Z,16Z,19Z)); TG(20:1(11Z)/20:2n6/22:6(4Z,7Z,10Z,13Z,16Z,19Z)); TG(20:1(11Z)/20:2n6/O-18:0); TG(20:1(11Z)/20:3n6/20:1(11Z)); TG(20:1(11Z)/20:3n6/20:3(5Z,8Z,11Z)); TG(20:1(11Z)/20:3n6/22:1(13Z)); TG(20:1(11Z)/20:3n6/24:1(15Z)); TG(20:1(11Z)/20:3n6/18:2(9Z,12Z)); TG(20:1(11Z)/20:3n6/18:3(6Z,9Z,12Z)); TG(20:1(11Z)/20:3n6/20:2n6); TG(20:1(11Z)/20:3n6/20:3n6); TG(20:1(11Z)/20:3n6/20:4(5Z,8Z,11Z,14Z)); TG(20:1(11Z)/20:3n6/22:2(13Z,16Z)); TG(20:1(11Z)/20:3n6/22:4(7Z,10Z,13Z,16Z)); TG(20:1(11Z)/20:3n6/22:5(4Z,7Z,10Z,13Z,16Z)); TG(20:1(11Z)/20:3n6/18:3(9Z,12Z,15Z)); TG(20:1(11Z)/20:3n6/18:4(6Z,9Z,12Z,15Z)); TG(20:1(11Z)/20:3n6/20:4(8Z,11Z,14Z,17Z)); TG(20:1(11Z)/20:3n6/20:5(5Z,8Z,11Z,14Z,17Z)); TG(20:1(11Z)/20:3n6/22:5(7Z,10Z,13Z,16Z,19Z)); TG(20:1(11Z)/20:3n6/22:6(4Z,7Z,10Z,13Z,16Z,19Z)); TG(20:1(11Z)/20:3n6/O-18:0); TG(20:1(11Z)/20:4(5Z,8Z,11Z,14Z)/20:1(11Z)); TG(20:1(11Z)/20:4(5Z,8Z,11Z,14Z)/20:3(5Z,8Z,11Z)); TG(20:1(11Z)/20:4(5Z,8Z,11Z,14Z)/22:1(13Z)); TG(20:1(11Z)/20:4(5Z,8Z,11Z,14Z)/24:1(15Z)); TG(20:1(11Z)/20:4(5Z,8Z,11Z,14Z)/18:2(9Z,12Z)); TG(20:1(11Z)/20:4(5Z,8Z,11Z,14Z)/18:3(6Z,9Z,12Z)); TG(20:1(11Z)/20:4(5Z,8Z,11Z,14Z)/20:2n6); TG(20:1(11Z)/20:4(5Z,8Z,11Z,14Z)/20:3n6); TG(20:1(11Z)/20:4(5Z,8Z,11Z,14Z)/22:2(13Z,16Z)); TG(20:1(11Z)/20:4(5Z,8Z,11Z,14Z)/22:4(7Z,10Z,13Z,16Z)); TG(20:1(11Z)/20:4(5Z,8Z,11Z,14Z)/22:5(4Z,7Z,10Z,13Z,16Z)); TG(20:1(11Z)/20:4(5Z,8Z,11Z,14Z)/18:3(9Z,12Z,15Z)); TG(20:1(11Z)/20:4(5Z,8Z,11Z,14Z)/18:4(6Z,9Z,12Z,15Z)); TG(20:1(11Z)/20:4(5Z,8Z,11Z,14Z)/20:4(8Z,11Z,14Z,17Z)); TG(20:1(11Z)/20:4(5Z,8Z,11Z,14Z)/20:5(5Z,8Z,11Z,14Z,17Z)); TG(20:1(11Z)/20:4(5Z,8Z,11Z,14Z)/22:5(7Z,10Z,13Z,16Z,19Z)); TG(20:1(11Z)/20:4(5Z,8Z,11Z,14Z)/22:6(4Z,7Z,10Z,13Z,16Z,19Z)); TG(20:1(11Z)/20:4(5Z,8Z,11Z,14Z)/O-18:0); TG(20:1(11Z)/22:2(13Z,16Z)/20:1(11Z)); TG(20:1(11Z)/22:2(13Z,16Z)/20:3(5Z,8Z,11Z)); TG(20:1(11Z)/22:2(13Z,16Z)/22:1(13Z)); TG(20:1(11Z)/22:2(13Z,16Z)/24:1(15Z)); TG(20:1(11Z)/22:2(13Z,16Z)/18:2(9Z,12Z)); TG(20:1(11Z)/22:2(13Z,16Z)/18:3(6Z,9Z,12Z)); TG(20:1(11Z)/22:2(13Z,16Z)/20:2n6); TG(20:1(11Z)/22:2(13Z,16Z)/20:3n6); TG(20:1(11Z)/22:2(13Z,16Z)/20:4(5Z,8Z,11Z,14Z)); TG(20:1(11Z)/22:2(13Z,16Z)/22:2(13Z,16Z)); TG(20:1(11Z)/22:2(13Z,16Z)/22:4(7Z,10Z,13Z,16Z)); TG(20:1(11Z)/22:2(13Z,16Z)/22:5(4Z,7Z,10Z,13Z,16Z)); TG(20:1(11Z)/22:2(13Z,16Z)/18:3(9Z,12Z,15Z)); TG(20:1(11Z)/22:2(13Z,16Z)/18:4(6Z,9Z,12Z,15Z)); TG(20:1(11Z)/22:2(13Z,16Z)/20:4(8Z,11Z,14Z,17Z)); TG(20:1(11Z)/22:2(13Z,16Z)/20:5(5Z,8Z,11Z,14Z,17Z)); TG(20:1(11Z)/22:2(13Z,16Z)/22:5(7Z,10Z,13Z,16Z,19Z)); TG(20:1(11Z)/22:2(13Z,16Z)/22:6(4Z,7Z,10Z,13Z,16Z,19Z)); TG(20:1(11Z)/22:2(13Z,16Z)/O-18:0); TG(20:1(11Z)/22:4(7Z,10Z,13Z,16Z)/20:1(11Z)); TG(20:1(11Z)/22:4(7Z,10Z,13Z,16Z)/20:3(5Z,8Z,11Z)); TG(20:1(11Z)/22:4(7Z,10Z,13Z,16Z)/22:1(13Z)); TG(20:1(11Z)/22:4(7Z,10Z,13Z,16Z)/24:1(15Z)); TG(20:1(11Z)/22:4(7Z,10Z,13Z,16Z)/18:2(9Z,12Z)); TG(20:1(11Z)/22:4(7Z,10Z,13Z,16Z)/18:3(6Z,9Z,12Z)); TG(20:1(11Z)/22:4(7Z,10Z,13Z,16Z)/20:2n6); TG(20:1(11Z)/22:4(7Z,10Z,13Z,16Z)/20:3n6); TG(20:1(11Z)/22:4(7Z,10Z,13Z,16Z)/20:4(5Z,8Z,11Z,14Z)); TG(20:1(11Z)/22:4(7Z,10Z,13Z,16Z)/22:2(13Z,16Z)); TG(20:1(11Z)/22:4(7Z,10Z,13Z,16Z)/22:4(7Z,10Z,13Z,16Z)); TG(20:1(11Z)/22:4(7Z,10Z,13Z,16Z)/22:5(4Z,7Z,10Z,13Z,16Z)); TG(20:1(11Z)/22:4(7Z,10Z,13Z,16Z)/18:3(9Z,12Z,15Z)); TG(20:1(11Z)/22:4(7Z,10Z,13Z,16Z)/18:4(6Z,9Z,12Z,15Z)); TG(20:1(11Z)/22:4(7Z,10Z,13Z,16Z)/20:4(8Z,11Z,14Z,17Z)); TG(20:1(11Z)/22:4(7Z,10Z,13Z,16Z)/20:5(5Z,8Z,11Z,14Z,17Z)); TG(20:1(11Z)/22:4(7Z,10Z,13Z,16Z)/22:5(7Z,10Z,13Z,16Z,19Z)); TG(20:1(11Z)/22:4(7Z,10Z,13Z,16Z)/22:6(4Z,7Z,10Z,13Z,16Z,19Z)); TG(20:1(11Z)/22:4(7Z,10Z,13Z,16Z)/O-18:0); TG(20:1(11Z)/22:5(4Z,7Z,10Z,13Z,16Z)/20:1(11Z)); TG(20:1(11Z)/22:5(4Z,7Z,10Z,13Z,16Z)/20:3(5Z,8Z,11Z)); TG(20:1(11Z)/22:5(4Z,7Z,10Z,13Z,16Z)/22:1(13Z)); TG(20:1(11Z)/22:5(4Z,7Z,10Z,13Z,16Z)/24:1(15Z)); TG(20:1(11Z)/22:5(4Z,7Z,10Z,13Z,16Z)/18:2(9Z,12Z)); TG(20:1(11Z)/22:5(4Z,7Z,10Z,13Z,16Z)/18:3(6Z,9Z,12Z)); TG(20:1(11Z)/22:5(4Z,7Z,10Z,13Z,16Z)/20:2n6); TG(20:1(11Z)/22:5(4Z,7Z,10Z,13Z,16Z)/20:3n6); TG(20:1(11Z)/22:5(4Z,7Z,10Z,13Z,16Z)/20:4(5Z,8Z,11Z,14Z)); TG(20:1(11Z)/22:5(4Z,7Z,10Z,13Z,16Z)/22:2(13Z,16Z)); TG(20:1(11Z)/22:5(4Z,7Z,10Z,13Z,16Z)/22:4(7Z,10Z,13Z,16Z)); TG(20:1(11Z)/22:5(4Z,7Z,10Z,13Z,16Z)/22:5(4Z,7Z,10Z,13Z,16Z)); TG(20:1(11Z)/22:5(4Z,7Z,10Z,13Z,16Z)/18:3(9Z,12Z,15Z)); TG(20:1(11Z)/22:5(4Z,7Z,10Z,13Z,16Z)/18:4(6Z,9Z,12Z,15Z)); TG(20:1(11Z)/22:5(4Z,7Z,10Z,13Z,16Z)/20:4(8Z,11Z,14Z,17Z)); TG(20:1(11Z)/22:5(4Z,7Z,10Z,13Z,16Z)/20:5(5Z,8Z,11Z,14Z,17Z)); TG(20:1(11Z)/22:5(4Z,7Z,10Z,13Z,16Z)/22:5(7Z,10Z,13Z,16Z,19Z)); TG(20:1(11Z)/22:5(4Z,7Z,10Z,13Z,16Z)/22:6(4Z,7Z,10Z,13Z,16Z,19Z)); TG(20:1(11Z)/22:5(4Z,7Z,10Z,13Z,16Z)/O-18:0); TG(20:1(11Z)/18:3(9Z,12Z,15Z)/20:1(11Z)); TG(20:1(11Z)/18:3(9Z,12Z,15Z)/20:3(5Z,8Z,11Z)); TG(20:1(11Z)/18:3(9Z,12Z,15Z)/22:1(13Z)); TG(20:1(11Z)/18:3(9Z,12Z,15Z)/24:1(15Z)); TG(20:1(11Z)/18:3(9Z,12Z,15Z)/18:2(9Z,12Z)); TG(20:1(11Z)/18:3(9Z,12Z,15Z)/18:3(6Z,9Z,12Z)); TG(20:1(11Z)/18:3(9Z,12Z,15Z)/20:2n6); TG(20:1(11Z)/18:3(9Z,12Z,15Z)/20:3n6); TG(20:1(11Z)/18:3(9Z,12Z,15Z)/20:4(5Z,8Z,11Z,14Z)); TG(20:1(11Z)/18:3(9Z,12Z,15Z)/22:2(13Z,16Z)); TG(20:1(11Z)/18:3(9Z,12Z,15Z)/22:4(7Z,10Z,13Z,16Z)); TG(20:1(11Z)/18:3(9Z,12Z,15Z)/22:5(4Z,7Z,10Z,13Z,16Z)); TG(20:1(11Z)/18:3(9Z,12Z,15Z)/18:3(9Z,12Z,15Z)); TG(20:1(11Z)/18:3(9Z,12Z,15Z)/18:4(6Z,9Z,12Z,15Z)); TG(20:1(11Z)/18:3(9Z,12Z,15Z)/20:4(8Z,11Z,14Z,17Z)); TG(20:1(11Z)/18:3(9Z,12Z,15Z)/20:5(5Z,8Z,11Z,14Z,17Z)); TG(20:1(11Z)/18:3(9Z,12Z,15Z)/22:5(7Z,10Z,13Z,16Z,19Z)); TG(20:1(11Z)/18:3(9Z,12Z,15Z)/22:6(4Z,7Z,10Z,13Z,16Z,19Z)); TG(20:1(11Z)/18:3(9Z,12Z,15Z)/O-18:0); TG(20:1(11Z)/18:4(6Z,9Z,12Z,15Z)/20:1(11Z)); TG(20:1(11Z)/18:4(6Z,9Z,12Z,15Z)/20:3(5Z,8Z,11Z)); TG(20:1(11Z)/18:4(6Z,9Z,12Z,15Z)/22:1(13Z)); TG(20:1(11Z)/18:4(6Z,9Z,12Z,15Z)/24:1(15Z)); TG(20:1(11Z)/18:4(6Z,9Z,12Z,15Z)/18:2(9Z,12Z)); TG(20:1(11Z)/18:4(6Z,9Z,12Z,15Z)/18:3(6Z,9Z,12Z)); TG(20:1(11Z)/18:4(6Z,9Z,12Z,15Z)/20:2n6); TG(20:1(11Z)/18:4(6Z,9Z,12Z,15Z)/20:3n6); TG(20:1(11Z)/18:4(6Z,9Z,12Z,15Z)/20:4(5Z,8Z,11Z,14Z)); TG(20:1(11Z)/18:4(6Z,9Z,12Z,15Z)/22:2(13Z,16Z)); TG(20:1(11Z)/18:4(6Z,9Z,12Z,15Z)/22:4(7Z,10Z,13Z,16Z)); TG(20:1(11Z)/18:4(6Z,9Z,12Z,15Z)/22:5(4Z,7Z,10Z,13Z,16Z)); TG(20:1(11Z)/18:4(6Z,9Z,12Z,15Z)/18:3(9Z,12Z,15Z)); TG(20:1(11Z)/18:4(6Z,9Z,12Z,15Z)/18:4(6Z,9Z,12Z,15Z)); TG(20:1(11Z)/18:4(6Z,9Z,12Z,15Z)/20:4(8Z,11Z,14Z,17Z)); TG(20:1(11Z)/18:4(6Z,9Z,12Z,15Z)/20:5(5Z,8Z,11Z,14Z,17Z)); TG(20:1(11Z)/18:4(6Z,9Z,12Z,15Z)/22:5(7Z,10Z,13Z,16Z,19Z)); TG(20:1(11Z)/18:4(6Z,9Z,12Z,15Z)/22:6(4Z,7Z,10Z,13Z,16Z,19Z)); TG(20:1(11Z)/18:4(6Z,9Z,12Z,15Z)/O-18:0); TG(20:1(11Z)/20:4(8Z,11Z,14Z,17Z)/20:1(11Z)); TG(20:1(11Z)/20:4(8Z,11Z,14Z,17Z)/20:3(5Z,8Z,11Z)); TG(20:1(11Z)/20:4(8Z,11Z,14Z,17Z)/22:1(13Z)); TG(20:1(11Z)/20:4(8Z,11Z,14Z,17Z)/24:1(15Z)); TG(20:1(11Z)/20:4(8Z,11Z,14Z,17Z)/18:2(9Z,12Z)); TG(20:1(11Z)/20:4(8Z,11Z,14Z,17Z)/18:3(6Z,9Z,12Z)); TG(20:1(11Z)/20:4(8Z,11Z,14Z,17Z)/20:2n6); TG(20:1(11Z)/20:4(8Z,11Z,14Z,17Z)/20:3n6); TG(20:1(11Z)/20:4(8Z,11Z,14Z,17Z)/20:4(5Z,8Z,11Z,14Z)); TG(20:1(11Z)/20:4(8Z,11Z,14Z,17Z)/22:2(13Z,16Z)); TG(20:1(11Z)/20:4(8Z,11Z,14Z,17Z)/22:4(7Z,10Z,13Z,16Z)); TG(20:1(11Z)/20:4(8Z,11Z,14Z,17Z)/22:5(4Z,7Z,10Z,13Z,16Z)); TG(20:1(11Z)/20:4(8Z,11Z,14Z,17Z)/18:3(9Z,12Z,15Z)); TG(20:1(11Z)/20:4(8Z,11Z,14Z,17Z)/18:4(6Z,9Z,12Z,15Z)); TG(20:1(11Z)/20:4(8Z,11Z,14Z,17Z)/20:4(8Z,11Z,14Z,17Z)); TG(20:1(11Z)/20:4(8Z,11Z,14Z,17Z)/20:5(5Z,8Z,11Z,14Z,17Z)); TG(20:1(11Z)/20:4(8Z,11Z,14Z,17Z)/22:5(7Z,10Z,13Z,16Z,19Z)); TG(20:1(11Z)/20:4(8Z,11Z,14Z,17Z)/22:6(4Z,7Z,10Z,13Z,16Z,19Z)); TG(20:1(11Z)/20:4(8Z,11Z,14Z,17Z)/O-18:0); TG(20:1(11Z)/20:5(5Z,8Z,11Z,14Z,17Z)/20:1(11Z)); TG(20:1(11Z)/20:5(5Z,8Z,11Z,14Z,17Z)/20:3(5Z,8Z,11Z)); TG(20:1(11Z)/20:5(5Z,8Z,11Z,14Z,17Z)/22:1(13Z)); TG(20:1(11Z)/20:5(5Z,8Z,11Z,14Z,17Z)/24:1(15Z)); TG(20:1(11Z)/20:5(5Z,8Z,11Z,14Z,17Z)/18:2(9Z,12Z)); TG(20:1(11Z)/20:5(5Z,8Z,11Z,14Z,17Z)/18:3(6Z,9Z,12Z)); TG(20:1(11Z)/20:5(5Z,8Z,11Z,14Z,17Z)/20:2n6); TG(20:1(11Z)/20:5(5Z,8Z,11Z,14Z,17Z)/20:3n6); TG(20:1(11Z)/20:5(5Z,8Z,11Z,14Z,17Z)/20:4(5Z,8Z,11Z,14Z)); TG(20:1(11Z)/20:5(5Z,8Z,11Z,14Z,17Z)/22:2(13Z,16Z)); TG(20:1(11Z)/20:5(5Z,8Z,11Z,14Z,17Z)/22:4(7Z,10Z,13Z,16Z)); TG(20:1(11Z)/20:5(5Z,8Z,11Z,14Z,17Z)/22:5(4Z,7Z,10Z,13Z,16Z)); TG(20:1(11Z)/20:5(5Z,8Z,11Z,14Z,17Z)/18:3(9Z,12Z,15Z)); TG(20:1(11Z)/20:5(5Z,8Z,11Z,14Z,17Z)/18:4(6Z,9Z,12Z,15Z)); TG(20:1(11Z)/20:5(5Z,8Z,11Z,14Z,17Z)/20:4(8Z,11Z,14Z,17Z)); TG(20:1(11Z)/20:5(5Z,8Z,11Z,14Z,17Z)/20:5(5Z,8Z,11Z,14Z,17Z)); TG(20:1(11Z)/20:5(5Z,8Z,11Z,14Z,17Z)/22:5(7Z,10Z,13Z,16Z,19Z)); TG(20:1(11Z)/20:5(5Z,8Z,11Z,14Z,17Z)/22:6(4Z,7Z,10Z,13Z,16Z,19Z)); TG(20:1(11Z)/20:5(5Z,8Z,11Z,14Z,17Z)/O-18:0); TG(20:1(11Z)/22:5(7Z,10Z,13Z,16Z,19Z)/20:1(11Z)); TG(20:1(11Z)/22:5(7Z,10Z,13Z,16Z,19Z)/20:3(5Z,8Z,11Z)); TG(20:1(11Z)/22:5(7Z,10Z,13Z,16Z,19Z)/22:1(13Z)); TG(20:1(11Z)/22:5(7Z,10Z,13Z,16Z,19Z)/24:1(15Z)); TG(20:1(11Z)/22:5(7Z,10Z,13Z,16Z,19Z)/18:2(9Z,12Z)); TG(20:1(11Z)/22:5(7Z,10Z,13Z,16Z,19Z)/18:3(6Z,9Z,12Z)); TG(20:1(11Z)/22:5(7Z,10Z,13Z,16Z,19Z)/20:2n6); TG(20:1(11Z)/22:5(7Z,10Z,13Z,16Z,19Z)/20:3n6); TG(20:1(11Z)/22:5(7Z,10Z,13Z,16Z,19Z)/20:4(5Z,8Z,11Z,14Z)); TG(20:1(11Z)/22:5(7Z,10Z,13Z,16Z,19Z)/22:2(13Z,16Z)); TG(20:1(11Z)/22:5(7Z,10Z,13Z,16Z,19Z)/22:4(7Z,10Z,13Z,16Z)); TG(20:1(11Z)/22:5(7Z,10Z,13Z,16Z,19Z)/22:5(4Z,7Z,10Z,13Z,16Z)); TG(20:1(11Z)/22:5(7Z,10Z,13Z,16Z,19Z)/18:3(9Z,12Z,15Z)); TG(20:1(11Z)/22:5(7Z,10Z,13Z,16Z,19Z)/18:4(6Z,9Z,12Z,15Z)); TG(20:1(11Z)/22:5(7Z,10Z,13Z,16Z,19Z)/20:4(8Z,11Z,14Z,17Z)); TG(20:1(11Z)/22:5(7Z,10Z,13Z,16Z,19Z)/20:5(5Z,8Z,11Z,14Z,17Z)); TG(20:1(11Z)/22:5(7Z,10Z,13Z,16Z,19Z)/22:5(7Z,10Z,13Z,16Z,19Z)); TG(20:1(11Z)/22:5(7Z,10Z,13Z,16Z,19Z)/22:6(4Z,7Z,10Z,13Z,16Z,19Z)); TG(20:1(11Z)/22:5(7Z,10Z,13Z,16Z,19Z)/O-18:0); TG(20:1(11Z)/22:6(4Z,7Z,10Z,13Z,16Z,19Z)/20:1(11Z)); TG(20:1(11Z)/22:6(4Z,7Z,10Z,13Z,16Z,19Z)/20:3(5Z,8Z,11Z)); TG(20:1(11Z)/22:6(4Z,7Z,10Z,13Z,16Z,19Z)/22:1(13Z)); TG(20:1(11Z)/22:6(4Z,7Z,10Z,13Z,16Z,19Z)/24:1(15Z)); TG(20:1(11Z)/22:6(4Z,7Z,10Z,13Z,16Z,19Z)/18:2(9Z,12Z)); TG(20:1(11Z)/22:6(4Z,7Z,10Z,13Z,16Z,19Z)/18:3(6Z,9Z,12Z)); TG(20:1(11Z)/22:6(4Z,7Z,10Z,13Z,16Z,19Z)/20:2n6); TG(20:1(11Z)/22:6(4Z,7Z,10Z,13Z,16Z,19Z)/20:3n6); TG(20:1(11Z)/22:6(4Z,7Z,10Z,13Z,16Z,19Z)/20:4(5Z,8Z,11Z,14Z)); TG(20:1(11Z)/22:6(4Z,7Z,10Z,13Z,16Z,19Z)/22:2(13Z,16Z)); TG(20:1(11Z)/22:6(4Z,7Z,10Z,13Z,16Z,19Z)/22:4(7Z,10Z,13Z,16Z)); TG(20:1(11Z)/22:6(4Z,7Z,10Z,13Z,16Z,19Z)/22:5(4Z,7Z,10Z,13Z,16Z)); TG(20:1(11Z)/22:6(4Z,7Z,10Z,13Z,16Z,19Z)/18:3(9Z,12Z,15Z)); TG(20:1(11Z)/22:6(4Z,7Z,10Z,13Z,16Z,19Z)/18:4(6Z,9Z,12Z,15Z)); TG(20:1(11Z)/22:6(4Z,7Z,10Z,13Z,16Z,19Z)/20:4(8Z,11Z,14Z,17Z)); TG(20:1(11Z)/22:6(4Z,7Z,10Z,13Z,16Z,19Z)/20:5(5Z,8Z,11Z,14Z,17Z)); TG(20:1(11Z)/22:6(4Z,7Z,10Z,13Z,16Z,19Z)/22:5(7Z,10Z,13Z,16Z,19Z)); TG(20:1(11Z)/22:6(4Z,7Z,10Z,13Z,16Z,19Z)/22:6(4Z,7Z,10Z,13Z,16Z,19Z)); TG(20:1(11Z)/22:6(4Z,7Z,10Z,13Z,16Z,19Z)/O-18:0); TG(20:1(11Z)/O-18:0/20:1(11Z)); TG(20:1(11Z)/O-18:0/20:3(5Z,8Z,11Z)); TG(20:1(11Z)/O-18:0/22:1(13Z)); TG(20:1(11Z)/O-18:0/24:1(15Z)); TG(20:1(11Z)/O-18:0/18:2(9Z,12Z)); TG(20:1(11Z)/O-18:0/18:3(6Z,9Z,12Z)); TG(20:1(11Z)/O-18:0/20:2n6); TG(20:1(11Z)/O-18:0/20:3n6); TG(20:1(11Z)/O-18:0/20:4(5Z,8Z,11Z,14Z)); TG(20:1(11Z)/O-18:0/22:2(13Z,16Z)); TG(20:1(11Z)/O-18:0/22:4(7Z,10Z,13Z,16Z)); TG(20:1(11Z)/O-18:0/22:5(4Z,7Z,10Z,13Z,16Z)); TG(20:1(11Z)/O-18:0/18:3(9Z,12Z,15Z)); TG(20:1(11Z)/O-18:0/18:4(6Z,9Z,12Z,15Z)); TG(20:1(11Z)/O-18:0/20:4(8Z,11Z,14Z,17Z)); TG(20:1(11Z)/O-18:0/20:5(5Z,8Z,11Z,14Z,17Z)); TG(20:1(11Z)/O-18:0/22:5(7Z,10Z,13Z,16Z,19Z)); TG(20:1(11Z)/O-18:0/22:6(4Z,7Z,10Z,13Z,16Z,19Z)); TG(20:3(5Z,8Z,11Z)/14:0/20:3(5Z,8Z,11Z)); TG(20:3(5Z,8Z,11Z)/14:0/22:1(13Z)); TG(20:3(5Z,8Z,11Z)/14:0/24:1(15Z)); TG(20:3(5Z,8Z,11Z)/14:0/18:2(9Z,12Z)); TG(20:3(5Z,8Z,11Z)/14:0/18:3(6Z,9Z,12Z)); TG(20:3(5Z,8Z,11Z)/14:0/20:2n6); TG(20:3(5Z,8Z,11Z)/14:0/20:3n6); TG(20:3(5Z,8Z,11Z)/14:0/20:4(5Z,8Z,11Z,14Z)); TG(20:3(5Z,8Z,11Z)/14:0/22:2(13Z,16Z)); TG(20:3(5Z,8Z,11Z)/14:0/22:4(7Z,10Z,13Z,16Z)); TG(20:3(5Z,8Z,11Z)/14:0/22:5(4Z,7Z,10Z,13Z,16Z)); TG(20:3(5Z,8Z,11Z)/14:0/18:3(9Z,12Z,15Z)); TG(20:3(5Z,8Z,11Z)/14:0/18:4(6Z,9Z,12Z,15Z)); TG(20:3(5Z,8Z,11Z)/14:0/20:4(8Z,11Z,14Z,17Z)); TG(20:3(5Z,8Z,11Z)/14:0/20:5(5Z,8Z,11Z,14Z,17Z)); TG(20:3(5Z,8Z,11Z)/14:0/22:5(7Z,10Z,13Z,16Z,19Z)); TG(20:3(5Z,8Z,11Z)/14:0/22:6(4Z,7Z,10Z,13Z,16Z,19Z)); TG(20:3(5Z,8Z,11Z)/14:0/O-18:0); TG(20:3(5Z,8Z,11Z)/15:0/20:3(5Z,8Z,11Z)); TG(20:3(5Z,8Z,11Z)/15:0/22:1(13Z)); TG(20:3(5Z,8Z,11Z)/15:0/24:1(15Z)); TG(20:3(5Z,8Z,11Z)/15:0/18:2(9Z,12Z)); TG(20:3(5Z,8Z,11Z)/15:0/18:3(6Z,9Z,12Z)); TG(20:3(5Z,8Z,11Z)/15:0/20:2n6); TG(20:3(5Z,8Z,11Z)/15:0/20:3n6); TG(20:3(5Z,8Z,11Z)/15:0/20:4(5Z,8Z,11Z,14Z)); TG(20:3(5Z,8Z,11Z)/15:0/22:2(13Z,16Z)); TG(20:3(5Z,8Z,11Z)/15:0/22:4(7Z,10Z,13Z,16Z)); TG(20:3(5Z,8Z,11Z)/15:0/22:5(4Z,7Z,10Z,13Z,16Z)); TG(20:3(5Z,8Z,11Z)/15:0/18:3(9Z,12Z,15Z)); TG(20:3(5Z,8Z,11Z)/15:0/18:4(6Z,9Z,12Z,15Z)); TG(20:3(5Z,8Z,11Z)/15:0/20:4(8Z,11Z,14Z,17Z)); TG(20:3(5Z,8Z,11Z)/15:0/20:5(5Z,8Z,11Z,14Z,17Z)); TG(20:3(5Z,8Z,11Z)/15:0/22:5(7Z,10Z,13Z,16Z,19Z)); TG(20:3(5Z,8Z,11Z)/15:0/22:6(4Z,7Z,10Z,13Z,16Z,19Z)); TG(20:3(5Z,8Z,11Z)/15:0/O-18:0); TG(20:3(5Z,8Z,11Z)/16:0/20:3(5Z,8Z,11Z)); TG(20:3(5Z,8Z,11Z)/16:0/22:1(13Z)); TG(20:3(5Z,8Z,11Z)/16:0/24:1(15Z)); TG(20:3(5Z,8Z,11Z)/16:0/18:2(9Z,12Z)); TG(20:3(5Z,8Z,11Z)/16:0/18:3(6Z,9Z,12Z)); TG(20:3(5Z,8Z,11Z)/16:0/20:2n6); TG(20:3(5Z,8Z,11Z)/16:0/20:3n6); TG(20:3(5Z,8Z,11Z)/16:0/20:4(5Z,8Z,11Z,14Z)); TG(20:3(5Z,8Z,11Z)/16:0/22:2(13Z,16Z)); TG(20:3(5Z,8Z,11Z)/16:0/22:4(7Z,10Z,13Z,16Z)); TG(20:3(5Z,8Z,11Z)/16:0/22:5(4Z,7Z,10Z,13Z,16Z)); TG(20:3(5Z,8Z,11Z)/16:0/18:3(9Z,12Z,15Z)); TG(20:3(5Z,8Z,11Z)/16:0/18:4(6Z,9Z,12Z,15Z)); TG(20:3(5Z,8Z,11Z)/16:0/20:4(8Z,11Z,14Z,17Z)); TG(20:3(5Z,8Z,11Z)/16:0/20:5(5Z,8Z,11Z,14Z,17Z)); TG(20:3(5Z,8Z,11Z)/16:0/22:5(7Z,10Z,13Z,16Z,19Z)); TG(20:3(5Z,8Z,11Z)/16:0/22:6(4Z,7Z,10Z,13Z,16Z,19Z)); TG(20:3(5Z,8Z,11Z)/16:0/O-18:0); TG(20:3(5Z,8Z,11Z)/18:0/20:3(5Z,8Z,11Z)); TG(20:3(5Z,8Z,11Z)/18:0/22:1(13Z)); TG(20:3(5Z,8Z,11Z)/18:0/24:1(15Z)); TG(20:3(5Z,8Z,11Z)/18:0/18:2(9Z,12Z)); TG(20:3(5Z,8Z,11Z)/18:0/18:3(6Z,9Z,12Z)); TG(20:3(5Z,8Z,11Z)/18:0/20:2n6); TG(20:3(5Z,8Z,11Z)/18:0/20:3n6); TG(20:3(5Z,8Z,11Z)/18:0/20:4(5Z,8Z,11Z,14Z)); TG(20:3(5Z,8Z,11Z)/18:0/22:2(13Z,16Z)); TG(20:3(5Z,8Z,11Z)/18:0/22:4(7Z,10Z,13Z,16Z)); TG(20:3(5Z,8Z,11Z)/18:0/22:5(4Z,7Z,10Z,13Z,16Z)); TG(20:3(5Z,8Z,11Z)/18:0/18:3(9Z,12Z,15Z)); TG(20:3(5Z,8Z,11Z)/18:0/18:4(6Z,9Z,12Z,15Z)); TG(20:3(5Z,8Z,11Z)/18:0/20:4(8Z,11Z,14Z,17Z)); TG(20:3(5Z,8Z,11Z)/18:0/20:5(5Z,8Z,11Z,14Z,17Z)); TG(20:3(5Z,8Z,11Z)/18:0/22:5(7Z,10Z,13Z,16Z,19Z)); TG(20:3(5Z,8Z,11Z)/18:0/22:6(4Z,7Z,10Z,13Z,16Z,19Z)); TG(20:3(5Z,8Z,11Z)/18:0/O-18:0); TG(20:3(5Z,8Z,11Z)/20:0/20:3(5Z,8Z,11Z)); TG(20:3(5Z,8Z,11Z)/20:0/22:1(13Z)); TG(20:3(5Z,8Z,11Z)/20:0/24:1(15Z)); TG(20:3(5Z,8Z,11Z)/20:0/18:2(9Z,12Z)); TG(20:3(5Z,8Z,11Z)/20:0/18:3(6Z,9Z,12Z)); TG(20:3(5Z,8Z,11Z)/20:0/20:2n6); TG(20:3(5Z,8Z,11Z)/20:0/20:3n6); TG(20:3(5Z,8Z,11Z)/20:0/20:4(5Z,8Z,11Z,14Z)); TG(20:3(5Z,8Z,11Z)/20:0/22:2(13Z,16Z)); TG(20:3(5Z,8Z,11Z)/20:0/22:4(7Z,10Z,13Z,16Z)); TG(20:3(5Z,8Z,11Z)/20:0/22:5(4Z,7Z,10Z,13Z,16Z)); TG(20:3(5Z,8Z,11Z)/20:0/18:3(9Z,12Z,15Z)); TG(20:3(5Z,8Z,11Z)/20:0/18:4(6Z,9Z,12Z,15Z)); TG(20:3(5Z,8Z,11Z)/20:0/20:4(8Z,11Z,14Z,17Z)); TG(20:3(5Z,8Z,11Z)/20:0/20:5(5Z,8Z,11Z,14Z,17Z)); TG(20:3(5Z,8Z,11Z)/20:0/22:5(7Z,10Z,13Z,16Z,19Z)); TG(20:3(5Z,8Z,11Z)/20:0/22:6(4Z,7Z,10Z,13Z,16Z,19Z)); TG(20:3(5Z,8Z,11Z)/20:0/O-18:0); TG(20:3(5Z,8Z,11Z)/22:0/20:3(5Z,8Z,11Z)); TG(20:3(5Z,8Z,11Z)/22:0/22:1(13Z)); TG(20:3(5Z,8Z,11Z)/22:0/24:1(15Z)); TG(20:3(5Z,8Z,11Z)/22:0/18:2(9Z,12Z)); TG(20:3(5Z,8Z,11Z)/22:0/18:3(6Z,9Z,12Z)); TG(20:3(5Z,8Z,11Z)/22:0/20:2n6); TG(20:3(5Z,8Z,11Z)/22:0/20:3n6); TG(20:3(5Z,8Z,11Z)/22:0/20:4(5Z,8Z,11Z,14Z)); TG(20:3(5Z,8Z,11Z)/22:0/22:2(13Z,16Z)); TG(20:3(5Z,8Z,11Z)/22:0/22:4(7Z,10Z,13Z,16Z)); TG(20:3(5Z,8Z,11Z)/22:0/22:5(4Z,7Z,10Z,13Z,16Z)); TG(20:3(5Z,8Z,11Z)/22:0/18:3(9Z,12Z,15Z)); TG(20:3(5Z,8Z,11Z)/22:0/18:4(6Z,9Z,12Z,15Z)); TG(20:3(5Z,8Z,11Z)/22:0/20:4(8Z,11Z,14Z,17Z)); TG(20:3(5Z,8Z,11Z)/22:0/20:5(5Z,8Z,11Z,14Z,17Z)); TG(20:3(5Z,8Z,11Z)/22:0/22:5(7Z,10Z,13Z,16Z,19Z)); TG(20:3(5Z,8Z,11Z)/22:0/22:6(4Z,7Z,10Z,13Z,16Z,19Z)); TG(20:3(5Z,8Z,11Z)/22:0/O-18:0); TG(20:3(5Z,8Z,11Z)/24:0/20:3(5Z,8Z,11Z)); TG(20:3(5Z,8Z,11Z)/24:0/22:1(13Z)); TG(20:3(5Z,8Z,11Z)/24:0/24:1(15Z)); TG(20:3(5Z,8Z,11Z)/24:0/18:2(9Z,12Z)); TG(20:3(5Z,8Z,11Z)/24:0/18:3(6Z,9Z,12Z)); TG(20:3(5Z,8Z,11Z)/24:0/20:2n6); TG(20:3(5Z,8Z,11Z)/24:0/20:3n6); TG(20:3(5Z,8Z,11Z)/24:0/20:4(5Z,8Z,11Z,14Z)); TG(20:3(5Z,8Z,11Z)/24:0/22:2(13Z,16Z))